One subsystem of 1287308.0 (lanl/friendlyNets), a genome-scale metabolic model of Mesorhizobium sp. LSHC440B00: 16 reactions and 17 genes.
The model file names no subsystems; reactions are grouped by the subsystem or pathway that their identifiers have in BiGG, VMH, KEGG or MetaCyc, so a group may be only a fragment of its pathway.

- Xylitol + NAD <=> D-Lyxulose + NADH + H+ in the cytosol. Xylitol:NAD+ 2-oxidoreductase (D-xylulose-forming) (EC 1.1.1.9), encoded by ESX30410.1.
- ATP + D-Lyxulose => D-Xylulose5-phosphate + ADP + H+ in the cytosol. ATP:D-xylulose 5-phosphotransferase (EC 2.7.1.17), encoded by ESX30569.1.
- Xylose <=> D-Lyxulose in the cytosol. D-xylose aldose-ketose-isomerase (EC 5.3.1.5), encoded by ESX30571.1.
- 5-Dehydro-4-deoxy-D-glucuronate <=> 2,5-Diketo-3-deoxy-D-gluconate in the cytosol. 5-Dehydro-4-deoxy-D-glucuronate ketol-isomerase (EC 5.3.1.17), encoded by ESX27965.1.
- NAD + 2-keto-3-deoxygluconate <=> NADH + H+ + 2,5-Diketo-3-deoxy-D-gluconate in the cytosol. 2-Dehydro-3-deoxy-D-gluconate:NAD+ 5-oxidoreductase (EC 1.1.1.125, 1.1.1.127), encoded by ESX27964.1.
- UTP + Glucose-1-phosphate => PPi + UDP-glucose in the cytosol. UTP:alpha-D-glucose-1-phosphate uridylyltransferase (EC 2.7.7.9), encoded by ESX30635.1 or ESX31976.1.
- UDP-glucose + H2O + 2 NAD <=> UDPglucuronate + 2 NADH + 3 H+ in the cytosol. UDP-glucose:NAD+ 6-oxidoreductase (EC 1.1.1.22), encoded by ESX30627.1.
- D-Galacturonate <=> D-Tagaturonate in the cytosol. D-Galacturonate aldose-ketose-isomerase (EC 5.3.1.12), encoded by ESX27970.1.
- galacturonate <=> D-Tagaturonate in the cytosol. D-Galacturonate aldose-ketose-isomerase (EC 5.3.1.12), encoded by ESX27970.1.
- D-Altronate => H2O + 2-keto-3-deoxygluconate in the cytosol. D-altronate hydro-lyase (2-dehydro-3-deoxy-D-gluconate-forming) (EC 4.2.1.7), encoded by ESX31688.1.
- D-Mannonate + NAD <=> D-Fructuronate + NADH + H+ in the cytosol. D-Mannonate:NAD+ 5-oxidoreductase (EC 1.1.1.57), encoded by ESX31808.1 or ESX27971.1.
- Glucuronate <=> D-Fructuronate in the cytosol. D-glucuronate aldose-ketose-isomerase (EC 5.3.1.12), encoded by ESX27970.1.
- D-Mannonate => H2O + 2-keto-3-deoxygluconate in the cytosol. D-mannonate hydro-lyase (EC 4.2.1.8), encoded by ESX32515.1.
- Ribitol + NAD <=> NADH + H+ + D-Ribulose in the cytosol. Ribitol:NAD+ 2-oxidoreductase (EC 1.1.1.56), encoded by ESX24209.1.
- D-Ribulose + ATP => ADP + H+ + D-Ribulose5-phosphate in the cytosol. ATP:D-ribulose 5-phosphotransferase (EC 2.7.1.16, 2.7.1.47), encoded by ESX30408.1 or ESX24210.1.
- L-Lyxulose <=> L-Lyxose in the cytosol. L-lyxose aldose-ketose-isomerase (EC 5.3.1.-), encoded by ESX28298.1.

Subsystem: Pentose and glucuronate interconversions